Vibrio parahaemolyticus RIMD 2210633 (ModelSEED/ProjectNotebooks), a genome-scale metabolic model of Vibrio parahaemolyticus RIMD 2210633: subsystems with one or two reactions
The model file names no subsystems; reactions are grouped by the subsystem or pathway that their identifiers have in BiGG, VMH, KEGG or MetaCyc, so a group may be only a fragment of its pathway.

Lipoic acid metabolism
- Lipoate + ATP + H+ <-> Lipoyl-AMP + PPi in the cytosol. ATP:lipoate adenylyltransferase (EC 2.7.7.63), encoded by peg_3475.

Phosphonate and phosphinate metabolism
- Ciliatine + Pyruvate <-> L-Alanine + Phosphonoacetaldehyde in the cytosol. (2-Aminoethyl)phosphonate:pyruvate aminotransferase (EC 2.6.1.37), encoded by peg_3315.
- H2O + Phosphonoacetaldehyde -> Phosphate + Acetaldehyde in the cytosol. 2-Phosphonoacetaldehyde phosphonohydrolase (EC 3.11.1.1), encoded by peg_3313.

L-lysine biosynthesis I
- L-Aspartate4-semialdehyde + Pyruvate -> 2 H2O + Dihydrodipicolinate + H+ in the cytosol. L-Aspartate-4-semialdehyde hydro-lyase (adding pyruvate and (EC 4.2.1.52), encoded by peg_2273.

Fructose and mannose metabolism
- D-fructose-1-phosphate <-> D-Glyceraldehyde + Glycerone-phosphate in the cytosol. D-Fructose 1-phosphate D-glyceraldehyde-3-phosphate-lyase (EC 4.1.2.13), encoded by peg_2599.
- ATP + D-fructose-1-phosphate <-> D-fructose-1,6-bisphosphate + ADP in the cytosol. ATP:D-fructose-1-phosphate 6-phosphotransferase (EC 2.7.1.56), encoded by peg_3892.

Carbon fixation in photosynthetic organisms
- Glyceraldehyde3-phosphate + D-fructose-6-phosphate <-> D-Xylulose5-phosphate + D-Erythrose4-phosphate in the cytosol. D-Fructose 6-phosphate:D-glyceraldehyde-3-phosphate glycolaldehyde (EC 2.2.1.1), encoded by peg_4261 or peg_4933.
- Sedoheptulose 1,7-bisphosphate <-> D-Erythrose4-phosphate + Glycerone-phosphate in the cytosol. Sedoheptulose 1,7-bisphosphate D-glyceraldehyde-3-phosphate-lyase (EC 4.1.2.-, 4.1.2.13), encoded by peg_2599.

Tropane, piperidine and pyridine alkaloid biosynthesis
- 2-Aminoadipate 6-semialdehyde -> H2O + delta1-Piperideine-6-L-carboxylate + H+ in the cytosol. 2-Aminoadipate 6-semialdehyde (EC 1.4.1.18), spontaneous (no gene).

rubber biosynthesis
- Isopentenyldiphosphate + Farnesyldiphosphate -> PPi + trans,trans,cis-Geranylgeranyl diphosphate in the cytosol. Farnesyl diphosphate:Isopentenyl diphosphate farnesyl transferase (EC 2.5.1.-), encoded by peg_2314.

Synthesis and degradation of ketone bodies
- HMG-CoA <-> Acetyl-CoA + Acetoacetate in the cytosol. (S)-3-Hydroxy-3-methylglutaryl-CoA acetoacetate-lyase (EC 4.1.3.4), encoded by peg_3695 or peg_4209.

Butanoate metabolism
- CoA + ATP + Acetoacetate + H+ -> Acetoacetyl-CoA + AMP + PPi in the cytosol. Acetoacetate:CoA ligase (AMP-forming) (EC 6.2.1.16), encoded by peg_3655 or peg_4238.

glycerol degradation V
- Glycerone + Phosphoenolpyruvate <-> Pyruvate + Glycerone-phosphate in the cytosol. Phosphoenolpyruvate:glycerone phosphotransferase (EC 2.7.1.121), encoded by peg_364 and peg_365 and peg_366.

Taurine and hypotaurine metabolism
- Phosphate + Acetyl-CoA + H+ <-> Acetylphosphate + CoA in the cytosol. Acetyl-CoA:orthophosphate acetyltransferase (EC 2.3.1.8), encoded by peg_2083.
- Acetate + ATP + H+ <-> ADP + Acetylphosphate in the cytosol. ATP:acetate phosphotransferase (EC 2.7.2.1, 2.7.2.15), encoded by peg_3691 or peg_2082.

molybdenum cofactor biosynthesis
- H2O [cytosol] + ATP [cytosol] + Molybdate [extracellular space] -> Phosphate [cytosol] + ADP [cytosol] + Molybdate [cytosol] + H+ [cytosol]. molybdate transport via ABC system (EC 3.6.3.29, 3.A.1.8.-), encoded by peg_4011 or peg_4010 or peg_4009.

Cyanoamino acid metabolism
- L-Glutamate + L-3-Cyanoalanine <-> gamma-Glutamyl-beta-cyanoalanine + H2O in the cytosol. (5-Glutamyl)-peptide:amino-acid 5-glutamyltransferase (EC 2.3.2.2), encoded by peg_3011.

Lipid A-core biosynthesis (E. coli K-12)
- ADP-L-glycero-D-manno-heptose + kdo2-lipid a <-> ADP + heptosyl-kdo2-lipidA in the cytosol. heptosyltransferase I (LPS core synthesis) (EC 2.4.-.-), encoded by peg_194.
- ADP-L-glycero-D-manno-heptose + heptosyl-kdo2-lipidA <-> ADP + heptosyl-heptosyl-kdo2-lipidA in the cytosol. heptosyltransferase II (LPS core synthesis) (EC 2.-.-.-), encoded by INITIAL.

Biosynthesis of siderophore group nonribosomal peptides
- H2O + Isochorismate -> Pyruvate + 2,3-Dihydro-2,3-dihydroxybenzoate_C7H7O4 in the cytosol. Isochorismate pyruvate-hydrolase (EC 3.3.2.1), encoded by peg_1987.

Aminobenzoate degradation
- H2O + 4-Nitrophenyl phosphate -> Phosphate + PNP + H+ in the cytosol. 4-Nitrophenyl phosphate phosphohydrolase (EC 3.1.3.1, 3.1.3.2, 3.1.3.41), encoded by peg_2164 or peg_4153.

aerobic respiration I (cytochrome c)
- NADH + Ubiquinone-8 + H+ -> NAD + Ubiquinol-8 in the cytosol. NADH dehydrogenase (ubiquinone-8 ) (EC 1.6.5.2, 1.6.5.3, 1.6.5.9), encoded by peg_971.
- Succinate + Ubiquinone-8 <-> Fumarate + Ubiquinol-8 in the cytosol. succinate dehydrogenase (irreversible) (EC 1.3.5.1, 1.3.99.1), encoded by peg_2841 or peg_2840 or peg_844 or peg_845 or peg_2843 or peg_846 or peg_2842 or peg_843.

Tyrosine metabolism
- 5-Carboxymethyl-2-hydroxymuconate <-> 5-Carboxy-2-oxohept-3-enedioate in the cytosol. 5-Carboxymethyl-2-hydroxymuconate (EC 5.3.3.10), encoded by peg_240.

superpathway of purine nucleotides de novo biosynthesis II
- ATP + Formate + GAR -> Phosphate + ADP + N-Formyl-GAR + H+ in the cytosol. glycinamide ribonucleotide transformylase (EC 2.1.2.-), encoded by peg_1297.

ophiobolin F biosynthesis
- Isopentenyldiphosphate + Geranylgeranyl diphosphate -> PPi + pendp in the cytosol. GGTT (EC 2.5.1.81), encoded by peg_327 or peg_687.

glycerol-3-phosphate to cytochrome bo oxidase electron transfer
- Glycerol-3-phosphate + Ubiquinone-8 -> Glycerone-phosphate + Ubiquinol-8 in the cytosol. glycerol-3-phosphate dehydrogenase (ubiquinone-8) (EC 1.1.5.3, 1.1.99.5), encoded by peg_2388.
- 2-Demethylmenaquinone 8 + Glycerol-3-phosphate -> 2-Demethylmenaquinol 8 + Glycerone-phosphate in the cytosol. glycerol-3-phosphate dehydrogenase (demethylmenaquinone-8) (EC 1.1.5.3, 1.1.99.5), encoded by peg_2388.

L-valine degradation I
- Isobutyryl-CoA + FAD <-> FADH2 + Methacrylyl-CoA in the cytosol. 2-Methylpropanoyl-CoA:(acceptor) 2,3-oxidoreductase (EC 1.3.8.-), encoded by peg_4201 or peg_3702.

superpathway of methylglyoxal degradation
- D-Lactate + Ubiquinone-8 <-> Pyruvate + Ubiquinol-8 in the cytosol. D-lactate dehydrogenase (EC 1.1.-.-, 1.1.2.4, 1.1.5.-), encoded by peg_4085.

superpathway of histidine, purine, and pyrimidine biosynthesis
- S-Dihydroorotate + Ubiquinone-8 -> Orotate + Ubiquinol-8 in the cytosol. dihydoorotic acid dehydrogenase (quinone8) (EC 1.3.3.1, 1.3.5.2), encoded by peg_1600.

superpathway of chorismate metabolism
- 1-4-Dihydroxy-2-naphthoate + Farnesylfarnesylgeraniol + H+ -> CO2 + PPi + 2-Demethylmenaquinol 8 in the cytosol. 1,4-dihydroxy-2-naphthoate octaprenyltransferase (EC 2.5.1.74), encoded by peg_248.
- GTP + H2O -> 7,8-Dihydroneopterin 3'-triphosphate + Formate + H+ in the cytosol. GTP 7,8-8,9-dihydrolase (EC 3.5.4.16), encoded by peg_4249.

D-Alanine metabolism
- L-Alanine <-> D-Alanine in the cytosol. L-Alanine racemase (EC 5.1.1.1), encoded by peg_2734 or peg_2848 or peg_4081.
- ATP + 2 D-Alanine -> Ala-Ala + Phosphate + ADP + H+ in the cytosol. D-AlanineD-Alanine ligase (ADP-forming) (EC 6.3.2.4), encoded by peg_3966.

pentose phosphate pathway (oxidative branch) I
- NADP + D-glucose-6-phosphate <-> NADPH + 6-phospho-D-glucono-1-5-lactone + H+ in the cytosol. D-Glucose-6-phosphate:NADP+ 1-oxoreductase (EC 1.1.1.363, 1.1.1.49), encoded by peg_1710.

pyruvate fermentation to hexanol (engineered)
- (2E)-Hexenoyl-CoA + NADH + H+ -> NAD + Hexanoyl-CoA in the cytosol. acyl-CoA dehydrogenase (hexanoyl-CoA) (EC 1.3.1.44), encoded by peg_1230 or peg_2289.

superoxide radicals degradation
- 2 O2- -> H2O2 + O2 in the cytosol. Superoxide:superoxide oxidoreductase (EC 1.15.1.1), encoded by peg_2860 or peg_2118.

long-chain fatty acid activation
- ocdca + CoA + ATP + H+ -> AMP + PPi + strcoa in the cytosol. fatty-acid--CoA ligase (octadecanoate) (EC 6.2.1.3), encoded by peg_4994 or peg_870 or peg_1730 or peg_4232 or peg_351 or peg_1964.
- Myristic acid + CoA + ATP + H+ -> AMP + Myristoyl-CoA + PPi in the cytosol. fatty-acid--CoA ligase (tetradecanoate) (EC 6.2.1.3), encoded by peg_4994 or peg_870 or peg_1730 or peg_4232 or peg_351 or peg_1964.

superpathway of phospholipid biosynthesis I (bacteria)
- strcoa + Glycerol-3-phosphate -> 1-octadecanoyl-sn-glycerol 3-phosphate + CoA in the cytosol. stearoyl-glycerol-3-phosphate O-acyltransferase (EC 2.3.1.15), encoded by peg_410 or peg_4910 or peg_2947.

Inositol phosphate metabolism
- H2O + Inositol 1-phosphate -> Phosphate + H+ + L-Inositol in the cytosol. myo-Inositol 1-phosphate phosphahydrolase (EC 3.1.3.25), encoded by peg_593.
- Inositol 4-phosphate + H2O -> Phosphate + H+ + L-Inositol in the cytosol. myo-Inositol 4-phosphate phosphahydrolase (EC 3.1.3.25), encoded by peg_593.

S-adenosyl-L-methionine cycle I
- S-Ribosylhomocysteine <-> 4-5-dihydroxy-2-3-pentanedione + Homocysteine in the cytosol. S-(5-deoxy-D-ribos-5-yl)-L-homocysteine homocysteine-lyase (EC 4.4.1.21), encoded by peg_2537.

superpathway of (Kdo)2-lipid A biosynthesis
- D-Arabinose5-phosphate <-> D-Ribulose5-phosphate in the cytosol. D-Arabinose-5-phosphate ketol-isomerase (EC 5.3.1.13), encoded by peg_2666.

Carbon fixation pathways in prokaryotes
- Succinate + FAD <-> Fumarate + FADH2 in the cytosol. Succinate:(acceptor) oxidoreductase (EC 1.3.99.1), encoded by peg_2841 or peg_2840 or peg_844 or peg_845 or peg_2843 or peg_846 or peg_2842 or peg_843.

Tryptophan metabolism
- L-Tryptophan + H2O -> Pyruvate + indol + NH3 in the cytosol. L-Tryotophan indole-lyase (deaminating) (EC 4.1.99.1), encoded by peg_3272.

sedoheptulose bisphosphate bypass
- ATP + Sedoheptulose7-phosphate <-> ADP + Sedoheptulose 1,7-bisphosphate in the cytosol. ATP:Sedoheptulose 7-phosphate 1-phosphotransferase (EC 2.7.1.11), encoded by peg_2855.

ATP biosynthesis
- Phosphate [cytosol] + ADP [cytosol] + 4 H+ [extracellular space] <-> H2O [cytosol] + ATP [cytosol] + 3 H+ [cytosol]. ATP synthase (four protons for one ATP) (EC 3.6.3.14, 7.1.2.2), encoded by peg_3069 and peg_3076 and peg_3068 and peg_3072 and peg_3073 and peg_3074 and peg_3075 and peg_3070 and peg_3071.

(aminomethyl)phosphonate degradation
- PPi + H2O -> 2 Phosphate + 2 H+ in the cytosol. Pyrophosphate phosphohydrolase (EC 3.6.1.1), encoded by peg_1165 or peg_1770 or peg_311.

aminopropanol phosphate biosynthesis II
- L-2-Amino-acetoacetate + H+ -> CO2 + Aminoacetone in the cytosol. L-2-amino-3-oxobutanoate decarboxylation (spontaneous), spontaneous (no gene).

glycerol degradation I
- Glycerol [cytosol] <-> Glycerol [extracellular space]. glycerol transport in/out via diffusion reversible, encoded by peg_2385.